Folate Metabolism in Eshraghiella crossota DSM 2876
Subsystem of Butyrivibrio crossotus DSM 2876 (cgj-tang/MAMBO_MCMC_run), a genome-scale metabolic model of Eshraghiella crossota DSM 2876. It holds 12 reactions and 10 genes.
The model file names no subsystems; reactions are grouped by the subsystem or pathway that their identifiers have in BiGG, VMH, KEGG or MetaCyc, so a group may be only a fragment of its pathway.

reaction | equation | compartment | EC | gene rule | PMID
Meso-diaminopimelate D-dehydrogenase | meso-2,6-Diaminoheptanedioate + H2O + NADP+ <-> H+ + L-2-Amino-6-oxopimelate + NADPH + Ammonium | cytosol | 1.4.1.16 | 511680.4.peg.288 | -
dihydrofolate reductase | 7,8-Dihydrofolate + NADP+ <-> Folate + NADPH | cytosol | 1.5.1.3 | 0000000.0.peg.987 | -
TetrahydrofolateL-glutamate gamma-ligase (ADP-forming) | ATP + L-glutamate(1-) + 5,6,7,8-Tetrahydrofolate -> ADP + H+ + phosphate + Tetrahydrofolyl-[Glu](2) | cytosol | 6.3.2.17 | 0000000.0.peg.120 or 0000000.0.peg.2221 | -
5-formethyltetrahydrofolate cyclo-ligase | 5-formyltetrahydrofolate(2-) + ATP -> ADP + 5,10-Methenyltetrahydrofolate + phosphate | cytosol | 6.3.3.2 | 0000000.0.peg.1544 | -
methenyltetrahydrofolate cyclohydrolase | H2O + 5,10-Methenyltetrahydrofolate <-> 10-Formyltetrahydrofolate + H+ | cytosol | 3.5.4.9 | 0000000.0.peg.327 and 0000000.0.peg.329 | -
folylpolyglutamate synthetase (10fthf) | 10-Formyltetrahydrofolate + ATP + 4 L-glutamate(1-) -> 10-formyltetrahydrofolate-[Glu](5) + ADP + 3 H2O + H+ + phosphate | cytosol | 6.3.2.17 | 0000000.0.peg.120 or 0000000.0.peg.2221 | -
methylenetetrahydrofolate dehydrogenase (NADP) | 5,10-Methylenetetrahydrofolate + NADP+ <-> 5,10-Methenyltetrahydrofolate + NADPH | cytosol | 1.5.1.5 | 0000000.0.peg.327 | -
Formate-tetrahydrofolate ligase | ATP + Formate + 5,6,7,8-Tetrahydrofolate -> 10-Formyltetrahydrofolate + ADP + phosphate | cytosol | 6.3.2.17 | 0000000.0.peg.329 | -
2-amino-4-hydroxy-6-hydroxymethyldihydropteridine diphosphokinase | 2-Amino-4-hydroxy-6-hydroxymethyl-7,8-dihydropteridine + ATP -> 2-Amino-4-hydroxy-6-hydroxymethyl-7,8-dihydropteridine diphosphate + AMP + H+ | cytosol | 2.7.6.3 | 0000000.0.peg.118 | -
dihydropteroate synthase | 2-Amino-4-hydroxy-6-hydroxymethyl-7,8-dihydropteridine diphosphate + 4-Aminobenzoate -> Dihydropteroate + Diphosphate | cytosol | 2.5.1.15 | 0000000.0.peg.119 | -
methylenetetrahydrofolate reductase NADPH2 | 5-Methyltetrahydrofolate + NADP+ <-> 2 H+ + 5,10-Methylenetetrahydrofolate + NADPH | cytosol | 1.5.1.20 | 0000000.0.peg.2171 | -
5-methyltetrahydrofolate:NAD+ oxidoreductase One carbon pool by folate / Methane metabolism EC:1.5.1.20 | 5-Methyltetrahydrofolate + NAD+ <-> 2 H+ + 5,10-Methylenetetrahydrofolate + NADH | cytosol | 1.5.1.20 | 0000000.0.peg.2171 | -